Metabolic pathways - Camponotus floridanus (Florida carpenter ant) (part 2 of 9)
KEGG pathway cfo01100
Organism: Camponotus floridanus (Florida carpenter ant) (Eukaryotes > Animals > Insects > Hymenoptera)
Derived from the reference map by orthology, which does not show that the pathway is active here.

[N-glycan precursor biosynthesis (module M00055, complete in this genome)]
12. From the substrate of step 1: Dolichyl phosphate <=> Dolichyl beta-D-glucosyl phosphate. UDP-glucose + Dolichyl phosphate <=> UDP + Dolichyl beta-D-glucosyl phosphate (R01005, EC 2.4.1.117). Catalysed by dolichyl-phosphate beta-glucosyltransferase: wol (105255263).
13. Dolichyl beta-D-glucosyl phosphate + (GlcNAc)2 (Man)9 (PP-Dol)1 <=> (Glc)1 (GlcNAc)2 (Man)9 (PP-Dol)1. Dolichyl D-glucosyl phosphate + G00007 <=> Dolichyl phosphate + G10598 (R06262, EC 2.4.1.267). Catalysed by alpha-1,3-glucosyltransferase: 109609714.
14. (Glc)1 (GlcNAc)2 (Man)9 (PP-Dol)1 <=> (Glc)2 (GlcNAc)2 (Man)9 (PP-Dol)1. Dolichyl D-glucosyl phosphate + G10598 <=> Dolichyl phosphate + G10599 (R06263, EC 2.4.1.265). Catalysed by alpha-1,3-glucosyltransferase: xit (105257482).
15. (Glc)2 (GlcNAc)2 (Man)9 (PP-Dol)1 <=> (Glc)3 (GlcNAc)2 (Man)9 (PP-Dol)1. Dolichyl D-glucosyl phosphate + G10599 <=> Dolichyl phosphate + G00008 (R06264, EC 2.4.1.256). Catalysed by alpha-1,2-glucosyltransferase: Alg10 (105248857).

[Citrate cycle (TCA cycle, Krebs cycle) (module M00009, complete in this genome)]
1. Acetyl-CoA + Oxaloacetate <=> Citrate. Citrate + CoA <=> Acetyl-CoA + H2O + Oxaloacetate (R00351, EC 2.3.3.1). Catalysed by citrate synthase: 105249693, kdn (105256450).
2. Citrate <=> Isocitrate. Citrate <=> cis-Aconitate + H2O (R01325, EC 4.2.1.3). Catalysed by aconitate hydratase: 105248546, 105254738. Then: Isocitrate <=> cis-Aconitate + H2O (R01900, EC 4.2.1.3). Catalysed by aconitate hydratase: 105248546, 105254738. Alternatively: Citrate <=> Isocitrate (R01324, EC 4.2.1.3). Catalysed by aconitate hydratase: 105248546, 105254738.
3. Isocitrate <=> 2-Oxoglutarate. Isocitrate + NADP+ <=> Oxalosuccinate + NADPH + H+ (R01899, EC 1.1.1.42). Catalysed by isocitrate dehydrogenase: Idh (105256593). Then: Oxalosuccinate <=> 2-Oxoglutarate + CO2 (R00268, EC 1.1.1.42). Catalysed by isocitrate dehydrogenase: Idh. Alternatively: Isocitrate + NADP+ <=> 2-Oxoglutarate + CO2 + NADPH + H+ (R00267, EC 1.1.1.42). Catalysed by isocitrate dehydrogenase: Idh. Alternatively: Isocitrate + NAD+ <=> 2-Oxoglutarate + CO2 + NADH + H+ (R00709, EC 1.1.1.41). Catalysed by isocitrate dehydrogenase (NAD+): Idh3a (105258098), Idh3b (105258112), Idh3g (105258494).
4. 2-Oxoglutarate + Enzyme N6-(lipoyl)lysine => [Dihydrolipoyllysine-residue succinyltransferase] S-succinyldihydrolipoyllysine. 2-Oxoglutarate + Thiamin diphosphate <=> 3-Carboxy-1-hydroxypropyl-ThPP + CO2 (R00621, EC 1.2.4.2). Catalysed by 2-oxoglutarate dehydrogenase E1 component: Nc73EF (105252582), 105256097. Then: 3-Carboxy-1-hydroxypropyl-ThPP + Enzyme N6-(lipoyl)lysine <=> [Dihydrolipoyllysine-residue succinyltransferase] S-succinyldihydrolipoyllysine + Thiamin diphosphate (R03316, EC 1.2.4.2). Catalysed by 2-oxoglutarate dehydrogenase E1 component: Nc73EF, 105256097. Alternatively: 2-Oxoglutarate + Enzyme N6-(lipoyl)lysine <=> [Dihydrolipoyllysine-residue succinyltransferase] S-succinyldihydrolipoyllysine + CO2 (R01700, EC 1.2.4.2). Catalysed by 2-oxoglutarate dehydrogenase E1 component: Nc73EF, 105256097.
5. [Dihydrolipoyllysine-residue succinyltransferase] S-succinyldihydrolipoyllysine => Succinyl-CoA + Enzyme N6-(dihydrolipoyl)lysine. Succinyl-CoA + Enzyme N6-(dihydrolipoyl)lysine <=> CoA + [Dihydrolipoyllysine-residue succinyltransferase] S-succinyldihydrolipoyllysine (R02570, EC 2.3.1.61). Catalysed by 2-oxoglutarate dehydrogenase E2 component (dihydrolipoamide succinyltransferase): 105253840.
6. Enzyme N6-(dihydrolipoyl)lysine <=> Enzyme N6-(lipoyl)lysine. Enzyme N6-(dihydrolipoyl)lysine + NAD+ <=> Enzyme N6-(lipoyl)lysine + NADH + H+ (R07618, EC 1.8.1.4). Catalysed by dihydrolipoyl dehydrogenase: 105252531.
7. Succinyl-CoA <=> Succinate. GTP + Succinate + CoA <=> GDP + Orthophosphate + Succinyl-CoA (R00432, EC 6.2.1.4). Catalysed by succinyl-CoA synthetase alpha subunit: Scsalpha1 (105256110); succinyl-CoA synthetase beta subunit: ScsbetaG (105249450), ScsbetaA (109610088). Alternatively: ITP + Succinate + CoA <=> IDP + Orthophosphate + Succinyl-CoA (R00727, EC 6.2.1.4). Catalysed by succinyl-CoA synthetase alpha subunit: Scsalpha1; succinyl-CoA synthetase beta subunit: ScsbetaG, ScsbetaA.
8. Succinate <=> Fumarate. Quinone + Succinate <=> Hydroquinone + Fumarate (R02164, EC 1.3.5.1). Catalysed by succinate dehydrogenase (ubiquinone) flavoprotein subunit: 105251968, SdhA (105254010); succinate dehydrogenase (ubiquinone) iron-sulfur subunit: SdhB (105250273), 105258310; succinate dehydrogenase (ubiquinone) cytochrome b560 subunit: 105258646; succinate dehydrogenase (ubiquinone) membrane anchor subunit: SdhD (105250939).
9. Fumarate <=> (S)-Malate. (S)-Malate <=> Fumarate + H2O (R01082, EC 4.2.1.2). Catalysed by fumarate hydratase, class II: 105256515.
10. (S)-Malate <=> Oxaloacetate. (S)-Malate + NAD+ <=> Oxaloacetate + NADH + H+ (R00342, EC 1.1.1.37). Catalysed by malate dehydrogenase: Mdh1 (105258207); malate dehydrogenase: Mdh2 (105251203).

[Pentose phosphate pathway (Pentose phosphate cycle) (module M00004, complete in this genome)]
1. beta-D-Glucose 6-phosphate <=> D-Glucono-1,5-lactone 6-phosphate. beta-D-Glucose 6-phosphate + NADP+ <=> D-Glucono-1,5-lactone 6-phosphate + NADPH + H+ (R02736, EC 1.1.1.363, 1.1.1.49). Catalysed by glucose-6-phosphate 1-dehydrogenase: Zw (105255544). Alternatively: beta-D-Glucose 6-phosphate + NAD+ <=> D-Glucono-1,5-lactone 6-phosphate + NADH + H+ (R10907, EC 1.1.1.363). Catalysed by glucose-6-phosphate 1-dehydrogenase: Zw.
2. D-Glucono-1,5-lactone 6-phosphate <=> 6-Phospho-D-gluconate. D-Glucono-1,5-lactone 6-phosphate + H2O <=> 6-Phospho-D-gluconate (R02035, EC 3.1.1.31). Catalysed by 6-phosphogluconolactonase: Pgls (105248310).
3. 6-Phospho-D-gluconate <=> D-Ribulose 5-phosphate. 6-Phospho-D-gluconate + NADP+ <=> D-Ribulose 5-phosphate + CO2 + NADPH + H+ (R01528, EC 1.1.1.44). Catalysed by 6-phosphogluconate dehydrogenase: Pgd (105256452). Alternatively: 6-Phospho-D-gluconate + NAD+ <=> D-Ribulose 5-phosphate + CO2 + NADH + H+ (R10221, EC 1.1.1.343). Catalysed by 6-phosphogluconate dehydrogenase: Pgd.
4. D-Ribulose 5-phosphate <=> D-Xylulose 5-phosphate (R01529, EC 5.1.3.1). Catalysed by ribulose-phosphate 3-epimerase: Rpe (105250372).
5. From the product of step 3: D-Ribulose 5-phosphate <=> D-Ribose 5-phosphate. D-Ribose 5-phosphate <=> D-Ribulose 5-phosphate (R01056, EC 5.3.1.6). Catalysed by ribose 5-phosphate isomerase A: Rpi (105258836).
6. D-Ribose 5-phosphate + D-Xylulose 5-phosphate <=> Sedoheptulose 7-phosphate + D-Glyceraldehyde 3-phosphate. Sedoheptulose 7-phosphate + D-Glyceraldehyde 3-phosphate <=> D-Ribose 5-phosphate + D-Xylulose 5-phosphate (R01641, EC 2.2.1.1). Catalysed by transketolase: 105256014.
7. Sedoheptulose 7-phosphate + D-Glyceraldehyde 3-phosphate <=> D-Erythrose 4-phosphate + D-Fructose 6-phosphate (R08575, EC 2.2.1.2). Catalysed by transaldolase: Taldo (105251864).
8. D-Erythrose 4-phosphate + D-Xylulose 5-phosphate <=> D-Fructose 6-phosphate + D-Glyceraldehyde 3-phosphate. D-Fructose 6-phosphate + D-Glyceraldehyde 3-phosphate <=> D-Erythrose 4-phosphate + D-Xylulose 5-phosphate (R01067, EC 2.2.1.1). Catalysed by transketolase: 105256014.
9. D-Fructose 6-phosphate <=> alpha-D-Glucose 6-phosphate. alpha-D-Glucose 6-phosphate <=> D-Fructose 6-phosphate (R13199, EC 5.3.1.9). Catalysed by glucose-6-phosphate isomerase: Pgi (105257358).
10. alpha-D-Glucose 6-phosphate <=> beta-D-Glucose 6-phosphate (R02739, EC 5.1.3.15, 5.3.1.9). Catalysed by glucose-6-phosphate 1-epimerase: 105251304; glucose-6-phosphate isomerase: Pgi.

[Glycolysis (Embden-Meyerhof pathway), glucose => pyruvate (module M00001, complete in this genome)]
1. alpha-D-Glucose <=> alpha-D-Glucose 6-phosphate. ATP + alpha-D-Glucose <=> ADP + alpha-D-Glucose 6-phosphate (R01786, EC 2.7.1.1). Catalysed by hexokinase: Hex-A (105250380), 105254366. Alternatively: alpha-D-Glucose + ADP <=> alpha-D-Glucose 6-phosphate + AMP (R09085, EC 2.7.1.147). Catalysed by ADP-dependent glucokinase: 105249194.
2. alpha-D-Glucose 6-phosphate <=> D-Fructose 6-phosphate. Reaction R13199 (Pgi), as in step 9 of module M00004.
3. D-Fructose 6-phosphate <=> D-Fructose 1,6-bisphosphate. ATP + D-Fructose 6-phosphate <=> ADP + D-Fructose 1,6-bisphosphate (R00756, EC 2.7.1.11). Catalysed by 6-phosphofructokinase 1: Pfk (105248030).
4. D-Fructose 1,6-bisphosphate <=> Glycerone phosphate + D-Glyceraldehyde 3-phosphate (R01068, EC 4.1.2.13). Catalysed by fructose-bisphosphate aldolase, class I: 105249639, Ald1 (105249641).
5. Glycerone phosphate <=> D-Glyceraldehyde 3-phosphate. D-Glyceraldehyde 3-phosphate <=> Glycerone phosphate (R01015, EC 5.3.1.1). Catalysed by triosephosphate isomerase (TIM): Tpi (105253131).
6. D-Glyceraldehyde 3-phosphate <=> 3-Phospho-D-glyceroyl phosphate. D-Glyceraldehyde 3-phosphate + Orthophosphate + NAD+ <=> 3-Phospho-D-glyceroyl phosphate + NADH + H+ (R01061, EC 1.2.1.12). Catalysed by glyceraldehyde 3-phosphate dehydrogenase (phosphorylating): 105250599, 105250604.
7. 3-Phospho-D-glyceroyl phosphate <=> 3-Phospho-D-glycerate. ATP + 3-Phospho-D-glycerate <=> ADP + 3-Phospho-D-glyceroyl phosphate (R01512, EC 2.7.2.3). Catalysed by phosphoglycerate kinase: Pgk (105252967).
8. 3-Phospho-D-glycerate <=> 2-Phospho-D-glycerate. 2-Phospho-D-glycerate <=> 3-Phospho-D-glycerate (R01518, EC 5.4.2.11). Catalysed by 2,3-bisphosphoglycerate-dependent phosphoglycerate mutase: Pglym78 (105254517).
9. 2-Phospho-D-glycerate <=> Phosphoenolpyruvate. 2-Phospho-D-glycerate <=> Phosphoenolpyruvate + H2O (R00658, EC 4.2.1.11). Catalysed by enolase 1/2/3: Eno (105248408), 105254896.
10. Phosphoenolpyruvate <=> Pyruvate. ATP + Pyruvate <=> ADP + Phosphoenolpyruvate (R00200, EC 2.7.1.40). Catalysed by pyruvate kinase: 105253004, 105253008.

[De novo purine biosynthesis, PRPP + glutamine => IMP (module M00048, complete in this genome)]
1. 5-Phospho-alpha-D-ribose 1-diphosphate + L-Glutamine <=> 5-Phosphoribosylamine. 5-Phosphoribosylamine + Diphosphate + L-Glutamate <=> L-Glutamine + 5-Phospho-alpha-D-ribose 1-diphosphate + H2O (R01072, EC 2.4.2.14). Catalysed by amidophosphoribosyltransferase: 105253373.
2. 5-Phosphoribosylamine <=> 5'-Phosphoribosylglycinamide. ATP + 5-Phosphoribosylamine + Glycine <=> ADP + Orthophosphate + 5'-Phosphoribosylglycinamide (R04144, EC 6.3.4.13). Catalysed by phosphoribosylamine--glycine ligase / phosphoribosylglycinamide formyltransferase / phosphoribosylformylglycinamidine cyclo-ligase: Gart (105258500).
3. 5'-Phosphoribosylglycinamide <=> 5'-Phosphoribosyl-N-formylglycinamide. 10-Formyltetrahydrofolate + 5'-Phosphoribosylglycinamide <=> Tetrahydrofolate + 5'-Phosphoribosyl-N-formylglycinamide (R04325, EC 2.1.2.2). Catalysed by phosphoribosylamine--glycine ligase / phosphoribosylglycinamide formyltransferase / phosphoribosylformylglycinamidine cyclo-ligase: Gart.
4. 5'-Phosphoribosyl-N-formylglycinamide <=> 2-(Formamido)-N1-(5'-phosphoribosyl)acetamidine. ATP + 5'-Phosphoribosyl-N-formylglycinamide + L-Glutamine + H2O <=> ADP + Orthophosphate + 2-(Formamido)-N1-(5'-phosphoribosyl)acetamidine + L-Glutamate (R04463, EC 6.3.5.3). Catalysed by phosphoribosylformylglycinamidine synthase: Pfas (105251010).
5. 2-(Formamido)-N1-(5'-phosphoribosyl)acetamidine <=> Aminoimidazole ribotide. ATP + 2-(Formamido)-N1-(5'-phosphoribosyl)acetamidine <=> ADP + Orthophosphate + Aminoimidazole ribotide (R04208, EC 6.3.3.1). Catalysed by phosphoribosylamine--glycine ligase / phosphoribosylglycinamide formyltransferase / phosphoribosylformylglycinamidine cyclo-ligase: Gart.
6. Aminoimidazole ribotide <=> 5-Carboxyamino-1-(5-phospho-D-ribosyl)imidazole. Reaction R07404. No gene is listed for this step.
7. 5-Carboxyamino-1-(5-phospho-D-ribosyl)imidazole <=> 1-(5-Phospho-D-ribosyl)-5-amino-4-imidazolecarboxylate. Reaction R07405. No gene is listed for this step.
Alternative to steps 6-7: Aminoimidazole ribotide <=> 1-(5-Phospho-D-ribosyl)-5-amino-4-imidazolecarboxylate. 1-(5-Phospho-D-ribosyl)-5-amino-4-imidazolecarboxylate <=> Aminoimidazole ribotide + CO2 (R04209, EC 4.1.1.21). Catalysed by phosphoribosylaminoimidazole carboxylase / phosphoribosylaminoimidazole-succinocarboxamide synthase: Paics (105253371).
8. 1-(5-Phospho-D-ribosyl)-5-amino-4-imidazolecarboxylate <=> 1-(5'-Phosphoribosyl)-5-amino-4-(N-succinocarboxamide)-imidazole. ATP + 1-(5-Phospho-D-ribosyl)-5-amino-4-imidazolecarboxylate + L-Aspartate <=> ADP + Orthophosphate + 1-(5'-Phosphoribosyl)-5-amino-4-(N-succinocarboxamide)-imidazole (R04591, EC 6.3.2.6). Catalysed by phosphoribosylaminoimidazole carboxylase / phosphoribosylaminoimidazole-succinocarboxamide synthase: Paics.
9. 1-(5'-Phosphoribosyl)-5-amino-4-(N-succinocarboxamide)-imidazole <=> 1-(5'-Phosphoribosyl)-5-amino-4-imidazolecarboxamide. 1-(5'-Phosphoribosyl)-5-amino-4-(N-succinocarboxamide)-imidazole <=> Fumarate + 1-(5'-Phosphoribosyl)-5-amino-4-imidazolecarboxamide (R04559, EC 4.3.2.2). Catalysed by adenylosuccinate lyase: Adsl (105255680).
10. 1-(5'-Phosphoribosyl)-5-amino-4-imidazolecarboxamide <=> 1-(5'-Phosphoribosyl)-5-formamido-4-imidazolecarboxamide. 10-Formyltetrahydrofolate + 1-(5'-Phosphoribosyl)-5-amino-4-imidazolecarboxamide <=> Tetrahydrofolate + 1-(5'-Phosphoribosyl)-5-formamido-4-imidazolecarboxamide (R04560, EC 2.1.2.3). Catalysed by phosphoribosylaminoimidazolecarboxamide formyltransferase / IMP cyclohydrolase: 105259463.
11. 1-(5'-Phosphoribosyl)-5-formamido-4-imidazolecarboxamide <=> IMP. IMP + H2O <=> 1-(5'-Phosphoribosyl)-5-formamido-4-imidazolecarboxamide (R01127, EC 3.5.4.10). Catalysed by phosphoribosylaminoimidazolecarboxamide formyltransferase / IMP cyclohydrolase: 105259463.

[Leucine degradation, leucine => acetoacetate + acetyl-CoA (module M00036, complete in this genome)]
1. L-Leucine <=> 4-Methyl-2-oxopentanoate. L-Leucine + 2-Oxoglutarate <=> 4-Methyl-2-oxopentanoate + L-Glutamate (R01090, EC 2.6.1.42). Catalysed by branched-chain amino acid aminotransferase: Bcat (105249673).
2. 4-Methyl-2-oxopentanoate + Enzyme N6-(lipoyl)lysine => [Dihydrolipoyllysine-residue (2-methylpropanoyl)transferase] S-(3-methylbutanoyl)dihydrolipoyllysine. 4-Methyl-2-oxopentanoate + Thiamin diphosphate <=> 3-Methyl-1-hydroxybutyl-ThPP + CO2 (R07601, EC 1.2.4.4). Catalysed by 2-oxoisovalerate dehydrogenase E1 component subunit alpha: BckdhA (105254270); 2-oxoisovalerate dehydrogenase E1 component subunit beta: BckdhB (105259501). Then: 3-Methyl-1-hydroxybutyl-ThPP + Enzyme N6-(lipoyl)lysine <=> [Dihydrolipoyllysine-residue (2-methylpropanoyl)transferase] S-(3-methylbutanoyl)dihydrolipoyllysine + Thiamin diphosphate (R07602, EC 1.2.4.4). Catalysed by 2-oxoisovalerate dehydrogenase E1 component subunit alpha: BckdhA; 2-oxoisovalerate dehydrogenase E1 component subunit beta: BckdhB.
3. [Dihydrolipoyllysine-residue (2-methylpropanoyl)transferase] S-(3-methylbutanoyl)dihydrolipoyllysine <=> 3-Methylbutanoyl-CoA + Enzyme N6-(dihydrolipoyl)lysine. 3-Methylbutanoyl-CoA + Enzyme N6-(dihydrolipoyl)lysine <=> CoA + [Dihydrolipoyllysine-residue (2-methylpropanoyl)transferase] S-(3-methylbutanoyl)dihydrolipoyllysine (R04097, EC 2.3.1.168). Catalysed by 2-oxoisovalerate dehydrogenase E2 component (dihydrolipoyl transacylase): Dbct (105254228).
4. Enzyme N6-(dihydrolipoyl)lysine <=> Enzyme N6-(lipoyl)lysine. Reaction R07618 (105252531), as in step 6 of module M00009.
5. From the product of step 3: 3-Methylbutanoyl-CoA <=> 3-Methylcrotonyl-CoA. 3-Methylbutanoyl-CoA + FAD <=> 3-Methylcrotonyl-CoA + FADH2 (R04095, EC 1.3.8.4, 1.3.8.7). Catalysed by acyl-CoA dehydrogenase: Mcad; isovaleryl-CoA dehydrogenase: 105252579.
6. 3-Methylcrotonyl-CoA <=> 3-Methylglutaconyl-CoA. ATP + 3-Methylcrotonyl-CoA + HCO3- <=> ADP + Orthophosphate + 3-Methylglutaconyl-CoA (R04138, EC 6.4.1.4). Catalysed by 3-methylcrotonyl-CoA carboxylase alpha subunit: Mccc1 (105252942); 3-methylcrotonyl-CoA carboxylase beta subunit: Mccc2 (105259230).
7. 3-Methylglutaconyl-CoA <=> (S)-3-Hydroxy-3-methylglutaryl-CoA. (S)-3-Hydroxy-3-methylglutaryl-CoA <=> 3-Methylglutaconyl-CoA + H2O (R02085, EC 4.2.1.18). Catalysed by methylglutaconyl-CoA hydratase: 105249089.
8. (S)-3-Hydroxy-3-methylglutaryl-CoA <=> Acetoacetate. (S)-3-Hydroxy-3-methylglutaryl-CoA <=> Acetyl-CoA + Acetoacetate (R01360, EC 4.1.3.4). Catalysed by hydroxymethylglutaryl-CoA lyase: Hmgcl (105258777).

[Gluconeogenesis, oxaloacetate => fructose-6P (module M00003, complete in this genome)]
1. Oxaloacetate <=> Phosphoenolpyruvate. GTP + Oxaloacetate <=> GDP + Phosphoenolpyruvate + CO2 (R00431, EC 4.1.1.32). Catalysed by phosphoenolpyruvate carboxykinase (GTP): 105255874. Alternatively: ITP + Oxaloacetate <=> IDP + Phosphoenolpyruvate + CO2 (R00726, EC 4.1.1.32). Catalysed by phosphoenolpyruvate carboxykinase (GTP): 105255874.
2. Phosphoenolpyruvate <=> 2-Phospho-D-glycerate. Reaction R00658 (Eno, 105254896), as in step 9 of module M00001.
3. 2-Phospho-D-glycerate <=> 3-Phospho-D-glycerate. Reaction R01518 (Pglym78), as in step 8 of module M00001.
4. 3-Phospho-D-glycerate <=> 3-Phospho-D-glyceroyl phosphate. Reaction R01512 (Pgk), as in step 7 of module M00001.
5. 3-Phospho-D-glyceroyl phosphate <=> D-Glyceraldehyde 3-phosphate. Reaction R01061 (105250599, 105250604), as in step 6 of module M00001.
6. D-Glyceraldehyde 3-phosphate <=> Glycerone phosphate. Reaction R01015 (Tpi), as in step 5 of module M00001.
7. Glycerone phosphate + D-Glyceraldehyde 3-phosphate <=> D-Fructose 1,6-bisphosphate. Reaction R01068 (105249639, Ald1), as in step 4 of module M00001.
8. D-Fructose 1,6-bisphosphate <=> D-Fructose 6-phosphate. D-Fructose 1,6-bisphosphate + H2O <=> D-Fructose 6-phosphate + Orthophosphate (R00762, EC 3.1.3.11). Catalysed by fructose-1,6-bisphosphatase I: fbp (105258752).

[Glucuronate pathway (uronate pathway) (module M00014, complete in this genome)]
1. UDP-glucose <=> UDP-glucuronate. UDP-glucose + H2O + 2 NAD+ <=> UDP-glucuronate + 2 NADH + 2 H+ (R00286, EC 1.1.1.22). Catalysed by UDPglucose 6-dehydrogenase: sgl (105256067).
2. UDP-glucuronate <=> beta-D-Glucuronoside. UDP-glucuronate + ROH <=> UDP + beta-D-Glucuronoside (R01383, EC 2.4.1.17). Catalysed by glucuronosyltransferase: 105247907, 105251290, 105252867, 105252869, 105252870, 105256170, 105257337, 105257649, 105258008, 105258351, 105258380, 105258431, 105259400, 112637369, 112637370, 112638090, 112638484, 112639231, 112639232.
3. beta-D-Glucuronoside <=> D-Glucuronate. H2O + beta-D-Glucuronoside <=> D-Glucuronate + Alcohol (R01478, EC 3.2.1.31). Catalysed by beta-glucuronidase: 105252146.
4. D-Glucuronate <=> L-Gulonate. L-Gulonate + NADP+ <=> D-Glucuronate + NADPH + H+ (R01481, EC 1.1.1.2). Catalysed by alcohol dehydrogenase (NADP+): 105249321, 105249322.
5. L-Gulonate <=> 3-Dehydro-L-gulonate. L-Gulonate + NAD+ <=> 3-Dehydro-L-gulonate + NADH + H+ (R02640, EC 1.1.1.45). Catalysed by L-gulonate 3-dehydrogenase: Had1 (105257467).
6. 3-Dehydro-L-gulonate <=> L-Xylulose. 3-Dehydro-L-gulonate <=> L-Xylulose + CO2 (R01905, EC 4.1.1.34). Catalysed by dehydro-L-gulonate decarboxylase: 105258859.
7. L-Xylulose <=> Xylitol. Xylitol + NADP+ <=> L-Xylulose + NADPH + H+ (R01904, EC 1.1.1.10). Catalysed by L-xylulose reductase: 105255208.
8. Xylitol <=> D-Xylulose. Xylitol + NAD+ <=> D-Xylulose + NADH + H+ (R01896, EC 1.1.1.14). Catalysed by L-iditol 2-dehydrogenase: 105248294.
9. D-Xylulose <=> D-Xylulose 5-phosphate. ATP + D-Xylulose <=> ADP + D-Xylulose 5-phosphate (R01639, EC 2.7.1.17). Catalysed by xylulokinase: 105249902, 105255813.

[Adenine ribonucleotide degradation, AMP => Urate (module M00958, complete in this genome)]
1. AMP <=> IMP. AMP + H2O <=> IMP + Ammonia (R00181, EC 3.5.4.6). Catalysed by AMP deaminase: AMPdeam (105255354).
2. IMP <=> Inosine. IMP + H2O <=> Inosine + Orthophosphate (R01126, EC 3.1.3.5). Catalysed by 5'-nucleotidase: Nt5b (105249067); 5'-nucleotidase: 105249430.
3. From the substrate of step 1: AMP <=> Adenosine. AMP + H2O <=> Adenosine + Orthophosphate (R00183, EC 3.1.3.5). Catalysed by 5'-nucleotidase: Nt5b; 5'-nucleotidase: 105249430.
4. Adenosine <=> Inosine. Adenosine + H2O <=> Inosine + Ammonia (R01560, EC 3.5.4.4). Catalysed by adenosine deaminase CECR1: 105258820.
5. Inosine <=> Hypoxanthine. Inosine + Orthophosphate <=> Hypoxanthine + alpha-D-Ribose 1-phosphate (R01863, EC 2.4.2.1). Catalysed by purine-nucleoside phosphorylase: 105248677.
6. Hypoxanthine <=> Xanthine. Hypoxanthine + NAD+ + H2O <=> Xanthine + NADH + H+ (R01768, EC 1.17.1.4). Catalysed by xanthine dehydrogenase/oxidase: 105254319, ry (105258610). Alternatively: Hypoxanthine + Oxygen + H2O <=> Xanthine + Hydrogen peroxide (R01769, EC 1.17.3.2). Catalysed by xanthine dehydrogenase/oxidase: 105254319, ry.
7. Xanthine <=> Urate. Xanthine + NAD+ + H2O <=> Urate + NADH + H+ (R02103, EC 1.17.1.4). Catalysed by xanthine dehydrogenase/oxidase: 105254319, ry. Alternatively: Xanthine + H2O + Oxygen <=> Urate + Hydrogen peroxide (R02107, EC 1.17.3.2). Catalysed by xanthine dehydrogenase/oxidase: 105254319, ry.

[Deoxyribonucleotide biosynthesis, ADP/GDP/CDP/UDP => dATP/dGTP/dCTP/dUTP (module M00053, complete in this genome)]
1. ADP <=> dADP. dADP + Thioredoxin disulfide + H2O <=> Thioredoxin + ADP (R02017, EC 1.17.4.1). Catalysed by ribonucleoside-diphosphate reductase subunit M1: RnrL (105251228), 105257073; ribonucleoside-diphosphate reductase subunit M2: RnrS (105255837).
2. dADP <=> dATP. ATP + dADP <=> ADP + dATP (R01137, EC 2.7.4.6). Catalysed by nucleoside-diphosphate kinase: nmdyn-D7 (105254048), awd (105255036), 105258694.
3. New starting compound: GDP <=> dGDP. dGDP + Thioredoxin disulfide + H2O <=> GDP + Thioredoxin (R02019, EC 1.17.4.1). Catalysed by ribonucleoside-diphosphate reductase subunit M1: RnrL, 105257073; ribonucleoside-diphosphate reductase subunit M2: RnrS.
4. dGDP <=> dGTP. ATP + dGDP <=> ADP + dGTP (R01857, EC 2.7.4.6). Catalysed by nucleoside-diphosphate kinase: nmdyn-D7, awd, 105258694.
5. New starting compound: CDP <=> dCDP. dCDP + Thioredoxin disulfide + H2O <=> Thioredoxin + CDP (R02024, EC 1.17.4.1). Catalysed by ribonucleoside-diphosphate reductase subunit M1: RnrL, 105257073; ribonucleoside-diphosphate reductase subunit M2: RnrS.
6. dCDP <=> dCTP. ATP + dCDP <=> ADP + dCTP (R02326, EC 2.7.4.6). Catalysed by nucleoside-diphosphate kinase: nmdyn-D7, awd, 105258694.
7. New starting compound: UDP <=> dUDP. dUDP + Thioredoxin disulfide + H2O <=> Thioredoxin + UDP (R02018, EC 1.17.4.1). Catalysed by ribonucleoside-diphosphate reductase subunit M1: RnrL, 105257073; ribonucleoside-diphosphate reductase subunit M2: RnrS.
8. dUDP <=> dUTP. ATP + dUDP <=> ADP + dUTP (R02331, EC 2.7.4.6). Catalysed by nucleoside-diphosphate kinase: nmdyn-D7, awd, 105258694.

[beta-Oxidation, peroxisome, VLCFA (module M00861, complete in this genome)]
1. (6Z,9Z,12Z,15Z,18Z,21Z)-Tetracosahexaenoyl-CoA => (2E,6Z,9Z,12Z,15Z,18Z,21Z)-Tetracosaheptaenoyl-CoA. (6Z,9Z,12Z,15Z,18Z,21Z)-Tetracosahexaenoyl-CoA + Oxygen <=> (2E,6Z,9Z,12Z,15Z,18Z,21Z)-Tetracosaheptaenoyl-CoA + Hydrogen peroxide (R07934, EC 1.3.3.6). Catalysed by acyl-CoA oxidase: 105249948, 105256662, 105259108.
2. (2E,6Z,9Z,12Z,15Z,18Z,21Z)-Tetracosaheptaenoyl-CoA => (3R,6Z,9Z,12Z,15Z,18Z,21Z)-3-Hydroxytetracosahexaenoyl-CoA. (3R,6Z,9Z,12Z,15Z,18Z,21Z)-3-Hydroxytetracosahexaenoyl-CoA <=> (2E,6Z,9Z,12Z,15Z,18Z,21Z)-Tetracosaheptaenoyl-CoA + H2O (R07935, EC 4.2.1.119). Catalysed by (3R)-3-hydroxyacyl-CoA dehydrogenase / 3a,7a,12a-trihydroxy-5b-cholest-24-enoyl-CoA hydratase / enoyl-CoA hydratase 2: Mfe2 (105248091).
3. (3R,6Z,9Z,12Z,15Z,18Z,21Z)-3-Hydroxytetracosahexaenoyl-CoA => (6Z,9Z,12Z,15Z,18Z,21Z)-3-Oxotetracosahexaenoyl-CoA. (3R,6Z,9Z,12Z,15Z,18Z,21Z)-3-Hydroxytetracosahexaenoyl-CoA + NAD+ <=> (6Z,9Z,12Z,15Z,18Z,21Z)-3-Oxotetracosahexaenoyl-CoA + NADH + H+ (R07936, EC 1.1.1.-). Catalysed by (3R)-3-hydroxyacyl-CoA dehydrogenase / 3a,7a,12a-trihydroxy-5b-cholest-24-enoyl-CoA hydratase / enoyl-CoA hydratase 2: Mfe2.
4. (6Z,9Z,12Z,15Z,18Z,21Z)-3-Oxotetracosahexaenoyl-CoA => (4Z,7Z,10Z,13Z,16Z,19Z)-Docosahexaenoyl-CoA. (4Z,7Z,10Z,13Z,16Z,19Z)-Docosahexaenoyl-CoA + Acetyl-CoA <=> CoA + (6Z,9Z,12Z,15Z,18Z,21Z)-3-Oxotetracosahexaenoyl-CoA (R07937, EC 2.3.1.176). Catalysed by sterol carrier protein 2: ScpX (105251216).
5. New starting compound: (6Z,9Z,12Z,15Z,18Z)-Tetracosapentaenoyl-CoA => (2E,6Z,9Z,12Z,15Z,18Z)-Tetracosahexaenoyl-CoA. (6Z,9Z,12Z,15Z,18Z)-Tetracosapentaenoyl-CoA + Oxygen <=> (2E,6Z,9Z,12Z,15Z,18Z)-Tetracosahexaenoyl-CoA + Hydrogen peroxide (R07950, EC 1.3.3.6). Catalysed by acyl-CoA oxidase: 105249948, 105256662, 105259108.
6. (2E,6Z,9Z,12Z,15Z,18Z)-Tetracosahexaenoyl-CoA => (3R,6Z,9Z,12Z,15Z,18Z)-3-Hydroxytetracosapentaenoyl-CoA. (3R,6Z,9Z,12Z,15Z,18Z)-3-Hydroxytetracosapentaenoyl-CoA <=> (2E,6Z,9Z,12Z,15Z,18Z)-Tetracosahexaenoyl-CoA + H2O (R07951, EC 4.2.1.119). Catalysed by (3R)-3-hydroxyacyl-CoA dehydrogenase / 3a,7a,12a-trihydroxy-5b-cholest-24-enoyl-CoA hydratase / enoyl-CoA hydratase 2: Mfe2.
7. (3R,6Z,9Z,12Z,15Z,18Z)-3-Hydroxytetracosapentaenoyl-CoA => (6Z,9Z,12Z,15Z,18Z)-3-Oxotetracosapentaenoyl-CoA. (3R,6Z,9Z,12Z,15Z,18Z)-3-Hydroxytetracosapentaenoyl-CoA + NAD+ <=> (6Z,9Z,12Z,15Z,18Z)-3-Oxotetracosapentaenoyl-CoA + NADH + H+ (R07952, EC 1.1.1.-). Catalysed by (3R)-3-hydroxyacyl-CoA dehydrogenase / 3a,7a,12a-trihydroxy-5b-cholest-24-enoyl-CoA hydratase / enoyl-CoA hydratase 2: Mfe2.
8. (6Z,9Z,12Z,15Z,18Z)-3-Oxotetracosapentaenoyl-CoA => (4Z,7Z,10Z,13Z,16Z)-Docosapentaenoyl-CoA. (4Z,7Z,10Z,13Z,16Z)-Docosapentaenoyl-CoA + Acetyl-CoA <=> CoA + (6Z,9Z,12Z,15Z,18Z)-3-Oxotetracosapentaenoyl-CoA (R07953, EC 2.3.1.176). Catalysed by sterol carrier protein 2: ScpX.

[Malonate semialdehyde pathway, propanoyl-CoA => acetyl-CoA (module M00013, complete in this genome)]
1. Propanoyl-CoA <=> Propenoyl-CoA. Electron-transferring flavoprotein + Propanoyl-CoA <=> Reduced electron-transferring flavoprotein + Propenoyl-CoA (R04432, EC 1.3.8.1). Catalysed by butyryl-CoA dehydrogenase: Arc42. Alternatively: Propanoyl-CoA + Oxygen <=> Propenoyl-CoA + Hydrogen peroxide (R12356, EC 1.3.3.6). Catalysed by acyl-CoA oxidase: 105249948, 105256662, 105259108.
2. Propenoyl-CoA <=> 3-Hydroxypropionyl-CoA. 3-Hydroxypropionyl-CoA <=> Propenoyl-CoA + H2O (R03045, EC 4.2.1.17, 4.2.1.-). Catalysed by enoyl-CoA hydratase: Echs1; enoyl-CoA hydratase / long-chain 3-hydroxyacyl-CoA dehydrogenase: Mtpalpha; multifunctional beta-oxidation protein: 105249150, 105249151.
3. 3-Hydroxypropionyl-CoA <=> 3-Hydroxypropanoate. 3-Hydroxypropanoate + CoA <=> 3-Hydroxypropionyl-CoA + H2O (R03158, EC 3.1.2.4). Catalysed by 3-hydroxyisobutyryl-CoA hydrolase: Hibch (105249032).
4. 3-Hydroxypropanoate <=> 3-Oxopropanoate. 3-Hydroxypropanoate + NAD+ <=> 3-Oxopropanoate + NADH + H+ (R01608, EC 1.1.1.59). Catalysed by 3-hydroxyisobutyrate/3-hydroxypropionate dehydrogenase: 105247857.
5. 3-Oxopropanoate <=> Acetyl-CoA. 3-Oxopropanoate + CoA + NAD+ <=> Acetyl-CoA + CO2 + NADH + H+ (R00705, EC 1.2.1.18, 1.2.1.27). Catalysed by malonate-semialdehyde dehydrogenase (acetylating) / methylmalonate-semialdehyde dehydrogenase: 105256787. Alternatively: 3-Oxopropanoate + CoA + NADP+ <=> Acetyl-CoA + CO2 + NADPH + H+ (R00706, EC 1.2.1.18). Catalysed by malonate-semialdehyde dehydrogenase (acetylating) / methylmalonate-semialdehyde dehydrogenase: 105256787.

[C5 isoprenoid biosynthesis, mevalonate pathway (module M00095, complete in this genome)]
1. Acetyl-CoA <=> Acetoacetyl-CoA. Reaction R00238 (Acat2, Acat1, yip2, Mtpbeta), as in step 28 of module M00087.
2. Acetoacetyl-CoA + Acetyl-CoA <=> (S)-3-Hydroxy-3-methylglutaryl-CoA. (S)-3-Hydroxy-3-methylglutaryl-CoA + CoA <=> Acetyl-CoA + H2O + Acetoacetyl-CoA (R01978, EC 2.3.3.10). Catalysed by hydroxymethylglutaryl-CoA synthase: Hmgs (105256385).
3. (S)-3-Hydroxy-3-methylglutaryl-CoA <=> (R)-Mevalonate. (R)-Mevalonate + CoA + 2 NADP+ <=> (S)-3-Hydroxy-3-methylglutaryl-CoA + 2 NADPH + 2 H+ (R02082, EC 1.1.1.34). Catalysed by hydroxymethylglutaryl-CoA reductase (NADPH): Hmgcr (105256970).
4. (R)-Mevalonate <=> (R)-5-Phosphomevalonate. ATP + (R)-Mevalonate <=> ADP + (R)-5-Phosphomevalonate (R02245, EC 2.7.1.36). Catalysed by mevalonate kinase: 105250768, 105252027, 105252566, 105254848, 105256679, 105256680, 105256686, 105256687, 112637321, 112637326, 112637331, 112638553, 112638557, 112639201, 112639202, 112639261, 112639740, 112639741, 112639742.
5. (R)-5-Phosphomevalonate <=> (R)-5-Diphosphomevalonate. ATP + (R)-5-Phosphomevalonate <=> ADP + (R)-5-Diphosphomevalonate (R03245, EC 2.7.4.2). Catalysed by phosphomevalonate kinase: Pmvk (105254648).
6. (R)-5-Diphosphomevalonate <=> Isopentenyl diphosphate. ATP + (R)-5-Diphosphomevalonate <=> ADP + Orthophosphate + Isopentenyl diphosphate + CO2 (R01121, EC 4.1.1.33). Catalysed by diphosphomevalonate decarboxylase: Mvd (105251787).
7. Isopentenyl diphosphate <=> Dimethylallyl diphosphate (R01123, EC 5.3.3.2). Catalysed by isopentenyl-diphosphate Delta-isomerase: Idi (105259245).

[Juvenile hormone biosynthesis, insects, farnesyl-PP => juvenile hormone III (module M01047, complete in this genome)]
1. trans,trans-Farnesyl diphosphate <=> (2E,6E)-Farnesol. trans,trans-Farnesyl diphosphate + 2 H2O <=> (2E,6E)-Farnesol + 2 Orthophosphate (R08144, EC 3.1.3.-). Catalysed by farnesyl diphosphate phosphatase: 105257377.
2. (2E,6E)-Farnesol <=> 2-trans,6-trans-Farnesal. (2E,6E)-Farnesol + NADP+ <=> 2-trans,6-trans-Farnesal + NADPH + H+ (R03264, EC 1.1.1.216). Catalysed by NADP+-dependent farnesol dehydrogenase: 105249644, 105254709.
3. 2-trans,6-trans-Farnesal <=> Farnesoic acid. 2-trans,6-trans-Farnesal + NAD+ + H2O <=> Farnesoic acid + NADH + H+ (R08146, EC 1.2.1.3). Catalysed by aldehyde dehydrogenase (NAD+): Aldh (105251959), 105252397.
4. Farnesoic acid <=> Methyl farnesoate. Farnesoic acid + S-Adenosyl-L-methionine <=> Methyl farnesoate + S-Adenosyl-L-homocysteine (R08147, EC 2.1.1.325). Catalysed by juvenile hormone-III synthase: 105248281, 105248540, 105248541, 105251055, 105251599, jhamt (105255785), 112638413, 112639560, 112639561, 112639562, 112639563.
5. Methyl farnesoate <=> Juvenile hormone III. Methyl farnesoate + [Reduced NADPH---hemoprotein reductase] + Oxygen <=> Juvenile hormone III + [Oxidized NADPH---hemoprotein reductase] + H2O (R08148, EC 1.14.14.127). Catalysed by methyl farnesoate epoxidase / farnesoate epoxidase: 105250281, 105252412.
6. From the product of step 3: Farnesoic acid <=> Juvenile hormone III acid. Farnesoic acid + [Reduced NADPH---hemoprotein reductase] + Oxygen <=> Juvenile hormone III acid + [Oxidized NADPH---hemoprotein reductase] + H2O (R10925, EC 1.14.14.128). Catalysed by methyl farnesoate epoxidase / farnesoate epoxidase: 105250281, 105252412.
7. Juvenile hormone III acid <=> Juvenile hormone III. Juvenile hormone III acid + S-Adenosyl-L-methionine <=> Juvenile hormone III + S-Adenosyl-L-homocysteine (R08151, EC 2.1.1.325). Catalysed by juvenile hormone-III synthase: 105248281, 105248540, 105248541, 105251055, 105251599, jhamt, 112638413, 112639560, 112639561, 112639562, 112639563.

[Pyrimidine degradation, uracil => beta-alanine, thymine => 3-aminoisobutanoate (module M00046, complete in this genome)]
1. Uracil <=> 5,6-Dihydrouracil. 5,6-Dihydrouracil + NADP+ <=> Uracil + NADPH + H+ (R00978, EC 1.3.1.2). Catalysed by dihydropyrimidine dehydrogenase (NADP+): su(r) (105255244).
2. 5,6-Dihydrouracil <=> 3-Ureidopropionate. 5,6-Dihydrouracil + H2O <=> 3-Ureidopropionate (R02269, EC 3.5.2.2). Catalysed by dihydropyrimidinase: CRMP (105257877).
3. 3-Ureidopropionate <=> beta-Alanine. 3-Ureidopropionate + H2O <=> beta-Alanine + CO2 + Ammonia (R00905, EC 3.5.1.6). Catalysed by beta-ureidopropionase: pyd3 (105248772).
4. New starting compound: Thymine <=> (R)-5,6-Dihydrothymine. (R)-5,6-Dihydrothymine + NADP+ <=> Thymine + NADPH + H+ (R01415, EC 1.3.1.2). Catalysed by dihydropyrimidine dehydrogenase (NADP+): su(r).
5. (R)-5,6-Dihydrothymine <=> (R)-3-Ureidoisobutyrate. (R)-5,6-Dihydrothymine + H2O <=> (R)-3-Ureidoisobutyrate (R03055, EC 3.5.2.2). Catalysed by dihydropyrimidinase: CRMP.
6. (R)-3-Ureidoisobutyrate <=> (R)-3-Amino-2-methylpropanoate. (R)-3-Ureidoisobutyrate + H2O <=> (R)-3-Amino-2-methylpropanoate + CO2 + Ammonia (R04666, EC 3.5.1.6). Catalysed by beta-ureidopropionase: pyd3.
